Pseudomonas_E_iridis_S13_bc10_testmultiplegenomes (TheMEMOLab/SalmonMicrobialGenomeAtlas_SMGA): Methane metabolism
Organism: an organism or community that the file does not name
5 reactions and 4 genes.
The model file names no subsystems; reactions are grouped by the subsystem or pathway that their identifiers have in BiGG, VMH, KEGG or MetaCyc, so a group may be only a fragment of its pathway.

reaction | equation | compartment | EC | gene rule | PMID
D Fructose 1 6 bisphosphate 1 phosphohydrolase | H2O + D-Fructose 1,6-bisphosphate => Phosphate + D-Fructose 6-phosphate | cytosol | 3.1.3.11 | Pseudomonas_E_iridis_S13_bc10__testmultiplegenomes.RAST.CDS.4126 | -
D fructose 1 6 bisphosphate D glyceraldehyde 3 phosphate lyase glycerone phosphate forming | D-Fructose 1,6-bisphosphate <=> Dihydroxyacetone phosphate + Glyceraldehyde 3-phosphate | cytosol | 4.1.2.13 | Pseudomonas_E_iridis_S13_bc10__testmultiplegenomes.RAST.CDS.4977 | -
S Formylglutathione hydrolase | H2O + S-Formylglutathione <=> H+ + Reduced glutathione + Formate | cytosol | 3.1.2.12 | Pseudomonas_E_iridis_S13_bc10__testmultiplegenomes.RAST.CDS.3309 | -
S hydroxymethylglutathione synthase | Reduced glutathione + Formaldehyde <=> Hydroxymethylglutathione | cytosol | 4.4.1.22 | unknown gene | -
S hydroxymethylglutathione dehydrogenase | NAD+ + Hydroxymethylglutathione <=> H+ + NADH + S-Formylglutathione | cytosol | 1.-.-.-, 1.1.1.284 | Pseudomonas_E_iridis_S13_bc10__testmultiplegenomes.RAST.CDS.3310 | -

Genes: Pseudomonas_E_iridis_S13_bc10__testmultiplegenomes.RAST.CDS.3309, Pseudomonas_E_iridis_S13_bc10__testmultiplegenomes.RAST.CDS.4126, Pseudomonas_E_iridis_S13_bc10__testmultiplegenomes.RAST.CDS.4977, Pseudomonas_E_iridis_S13_bc10__testmultiplegenomes.RAST.CDS.3310